blankName (saracardoso/Metabolic_Models): Transport reactions (part 8 of 22)
Organism: Homo sapiens
4034 reactions and 586 genes.

1096. MAR05892
   lysine [cytosol] + Na+ [extracellular] + threonine [extracellular] => lysine [extracellular] + Na+ [cytosol] + threonine [cytosol]
   Genes: SLC7A6
   Evidence: PMID 14770309, 14770310
   MetaNetX MNXR105888

1097. MAR08917
   lysine [extracellular] + Na+ [extracellular] => lysine [cytosol] + Na+ [cytosol]
   Genes: SLC22A5 or SLC6A14
   MetaNetX MNXR101268

1098. MAR06302
   lysine [cytosol] + ornithine [mitochondria] + H+ [inner mitochondria] => H+ [mitochondria] + lysine [mitochondria] + ornithine [cytosol]
   Genes: SLC25A15 or SLC25A2
   Evidence: PMID 14598172
   MetaNetX MNXR106282 Closed in the default model.

1099. MAR06301
   lysine [mitochondria] + ornithine [cytosol] + H+ [inner mitochondria] => H+ [mitochondria] + lysine [cytosol] + ornithine [mitochondria]
   Genes: SLC25A15 or SLC25A2
   Evidence: PMID 14598172
   MetaNetX MNXR106276 Closed in the default model.

1100. MAR08016
   lysine [cytosol] => lysine [peroxisome]
   MetaNetX MNXR101269 Closed in the default model.

1101. MAR08918
   lysine [cytosol] <=> lysine [nucleus]
   MetaNetX MNXR101269

1102. MAR05105
   H+ [cytosol] + ornithine [mitochondria] => H+ [mitochondria] + ornithine [cytosol]
   Genes: SLC25A15 or SLC25A2
   Evidence: PMID 14598172, 8132483 Closed in the default model.

1103. MAR05864
   Na+ [extracellular] + ornithine [cytosol] + tyrosine [extracellular] => Na+ [cytosol] + ornithine [extracellular] + tyrosine [cytosol]
   Genes: SLC7A6
   Evidence: PMID 14770309, 14770310
   MetaNetX MNXR105860

1104. MAR05944
   ornithine [extracellular] + tryptophan [cytosol] => ornithine [cytosol] + tryptophan [extracellular]
   Genes: SLC7A9 and SLC7A6 and SLC3A1
   Evidence: PMID 14770309, 14770310
   MetaNetX MNXR105939

1105. MAR05879
   Na+ [extracellular] + ornithine [cytosol] + proline [extracellular] => Na+ [cytosol] + ornithine [extracellular] + proline [cytosol]
   Genes: SLC7A6
   Evidence: PMID 14770309, 14770310
   MetaNetX MNXR105875

1106. MAR05945
   ornithine [extracellular] + phenylalanine [cytosol] => ornithine [cytosol] + phenylalanine [extracellular]
   Genes: SLC7A9 and SLC7A6 and SLC3A1
   Evidence: PMID 14770309, 14770310
   MetaNetX MNXR105940

1107. MAR05889
   Na+ [extracellular] + ornithine [cytosol] + valine [extracellular] => Na+ [cytosol] + ornithine [extracellular] + valine [cytosol]
   Genes: SLC7A6
   Evidence: PMID 14770309, 14770310
   MetaNetX MNXR105885

1108. MAR05946
   ornithine [extracellular] + tyrosine [cytosol] => ornithine [cytosol] + tyrosine [extracellular]
   Genes: SLC7A9 and SLC7A6 and SLC3A1
   Evidence: PMID 14770309, 14770310
   MetaNetX MNXR105941

1109. MAR05894
   Na+ [extracellular] + ornithine [cytosol] + threonine [extracellular] => Na+ [cytosol] + ornithine [extracellular] + threonine [cytosol]
   Genes: SLC7A6
   Evidence: PMID 14770309, 14770310
   MetaNetX MNXR105890

1110. MAR05949
   ornithine [extracellular] + proline [cytosol] => ornithine [cytosol] + proline [extracellular]
   Genes: SLC7A9 and SLC7A6 and SLC3A1
   Evidence: PMID 14770309, 14770310
   MetaNetX MNXR105943

1111. MAR06373
   H+ [extracellular] + proline [extracellular] => H+ [cytosol] + proline [cytosol]
   Genes: SLC36A1 or SLC36A4 or SLC36A3 or SLC36A2
   Evidence: PMID 12748860
   MetaNetX MNXR103211

1112. MAR04963
   glutamate [mitochondria] + proline [cytosol] => glutamate [cytosol] + proline [mitochondria]
   Evidence: PMID 11004451, 8898903
   MetaNetX MNXR105403 Closed in the default model.

1113. MAR04931
   cystine [extracellular] + glutamate [cytosol] => cystine [cytosol] + glutamate [extracellular]
   Genes: SLC7A11 and SLC3A2
   Evidence: PMID 14770309, 14770310
   MetaNetX MNXR97013

1114. MAR04932
   glutamate [extracellular] + H+ [extracellular] + K+ [cytosol] + 3 Na+ [extracellular] => glutamate [cytosol] + H+ [cytosol] + K+ [extracellular] + 3 Na+ [cytosol]
   Genes: SLC1A3 or SLC1A6 or SLC1A1 or SLC1A2 or SLC1A7
   Evidence: PMID 14530974
   MetaNetX MNXR100302 Closed in the default model.

1115. MAR05332
   ATP [cytosol] + glutamate [cytosol] + H2O [cytosol] => ADP [cytosol] + glutamate [extracellular] + H+ [cytosol] + Pi [cytosol]
   Genes: SLC17A6 or SLC17A7 or SLC17A8
   MetaNetX MNXR100297 Closed in the default model.

1116. MAR05330
   glutamate [extracellular] + Na+ [extracellular] => glutamate [cytosol] + Na+ [cytosol]
   Genes: SLC1A3 or SLC1A6 or SLC1A1 or SLC1A2 or SLC1A7 or SLC6A19 or SLC25A20
   Evidence: PMID 10823827
   MetaNetX MNXR100285 Closed in the default model.

1117. MAR03825
   aspartate [mitochondria] + glutamate [cytosol] + H+ [inner mitochondria] => aspartate [cytosol] + glutamate [mitochondria] + H+ [mitochondria]
   Genes: SLC25A13 or SLC25A12
   Evidence: PMID 14598172, 18406340
   MetaNetX MNXR96084 Closed in the default model.

1118. MAR09737
   aspartate [cytosol] => aspartate [extracellular] Closed in the default model.

1119. MAR05328
   aspartate [extracellular] + Na+ [extracellular] => aspartate [cytosol] + Na+ [cytosol]
   Genes: SLC1A3 or SLC1A6 or SLC1A1 or SLC1A2 or SLC25A20
   Evidence: PMID 10823827
   MetaNetX MNXR96086 Closed in the default model.

1120. MAR03863
   3-sulfinoalanine [cytosol] + aspartate [mitochondria] <=> 3-sulfinoalanine [mitochondria] + aspartate [cytosol]
   Genes: SLC25A13 or SLC25A12
   MetaNetX MNXR94977

1121. MAR03864
   3-sulfinoalanine [mitochondria] + glutamate [cytosol] + H+ [inner mitochondria] => 3-sulfinoalanine [cytosol] + glutamate [mitochondria] + H+ [mitochondria]
   Genes: SLC25A13 or SLC25A12 Closed in the default model.

1122. MAR05447
   aspartate [extracellular] + H+ [extracellular] + K+ [cytosol] + 3 Na+ [extracellular] => aspartate [cytosol] + H+ [cytosol] + K+ [extracellular] + 3 Na+ [cytosol]
   Genes: SLC1A3 or SLC1A6 or SLC1A1 or SLC1A2 or SLC1A7
   Evidence: PMID 14530974
   MetaNetX MNXR96108 Closed in the default model.

1123. Aspartate Intake by System Asct-1 Transporter
   aspartate [extracellular] + Na+ [extracellular] + proline [cytosol] => aspartate [cytosol] + Na+ [cytosol] + proline [extracellular]
   Genes: SLC1A4
   Evidence: PMID 14502423, 11824937
   MetaNetX MNXR96096

1124. MAR08938
   2 Na+ [extracellular] + proline [extracellular] => 2 Na+ [cytosol] + proline [cytosol]
   Genes: SLC6A7 Closed in the default model.

1125. MAR05125
   proline [cytosol] + H+ [inner mitochondria] => H+ [mitochondria] + proline [mitochondria]
   Evidence: PMID 11004451
   MetaNetX MNXR103213 Closed in the default model.

1126. MAR05126
   proline [mitochondria] + H+ [inner mitochondria] => H+ [mitochondria] + proline [cytosol]
   MetaNetX MNXR103213 Closed in the default model.

1127. Transport of L-Proline   via Proton Symport, Reversible, Lysosomal, EC 1.14.11.2
   H+ [lysosome] + proline [lysosome] <=> H+ [cytosol] + proline [cytosol]
   Genes: SLC36A1
   Evidence: PMID 11390972, 11959859
   MetaNetX MNXR103211

1128. Transport of L-Proline, Mitochondrial, EC 1.5.99.8
   proline [cytosol] => proline [mitochondria]
   MetaNetX MNXR103213 Closed in the default model.

1129. Glutamate Intake by System Asct-1 Transporter
   glutamate [extracellular] + Na+ [extracellular] + proline [cytosol] => glutamate [cytosol] + Na+ [cytosol] + proline [extracellular]
   Genes: SLC1A4
   Evidence: PMID 14502423, 11824937
   MetaNetX MNXR100286

1130. MAR05122
   glutamate [cytosol] + H+ [cytosol] => glutamate [mitochondria] + H+ [mitochondria]
   Genes: SLC25A22 or SLC25A18
   Evidence: PMID 14598172, 8132483
   MetaNetX MNXR100300

1131. MAR08888
   glutamate [cytosol] <=> glutamate [endoplasmic reticulum]
   MetaNetX MNXR100301

1132. Orotate-Glutamate Antiport, EC 3.1.1.31
   glutamate [cytosol] + orotate [extracellular] => glutamate [extracellular] + orotate [cytosol]
   Genes: SLC22A7
   MetaNetX MNXR102228 Closed in the default model.

1133. Glutamate Transport by B0At3
   chloride [extracellular] + glutamate [extracellular] + Na+ [extracellular] => chloride [cytosol] + glutamate [cytosol] + Na+ [cytosol]
   Genes: CLTRN and SLC6A18 Closed in the default model.

1134. MAR04875
   orotate [cytosol] <=> orotate [extracellular]
   Evidence: PMID 7419607
   MetaNetX MNXR102230

1135. Orotate Transporter
   H+ [extracellular] + orotate [extracellular] => H+ [cytosol] + orotate [cytosol]
   Evidence: PMID 21749716
   MetaNetX MNXR102227 Closed in the default model.

1136. MAR09617
   chloride [extracellular] + Na+ [extracellular] + proline [extracellular] => chloride [cytosol] + Na+ [cytosol] + proline [cytosol]
   Genes: SLC6A7 Closed in the default model.

1137. Transport of L-Proline by the Apical Imino Amino Acid Transporters
   chloride [extracellular] + 2 Na+ [extracellular] + proline [extracellular] => chloride [cytosol] + 2 Na+ [cytosol] + proline [cytosol]
   Genes: CLTRN and SLC6A20
   Evidence: PMID 19657969, 15632147, 18195088, 18400692
   MetaNetX MNXR103192 Closed in the default model.

1138. MAR05951
   ornithine [extracellular] + valine [cytosol] => ornithine [cytosol] + valine [extracellular]
   Genes: SLC7A9 and SLC7A6 and SLC3A1
   Evidence: PMID 14770309, 14770310
   MetaNetX MNXR105945

1139. MAR05314
   Na+ [extracellular] + valine [extracellular] => Na+ [cytosol] + valine [cytosol]
   Genes: SLC6A15 or SLC6A19 or SLC6A14
   Evidence: PMID 12930836, 17322374
   MetaNetX MNXR105189 Closed in the default model.

1140. MAR05089
   valine [cytosol] => valine [extracellular]
   Genes: (SLC7A8 and SLC3A2) or SLC7A2 or SLC7A5 or SLC36A1 or SLC7A1 or SLC43A1 or SLC7A7 or SLC7A3 or SLC43A2
   Evidence: PMID 12930836, 16288981, 911815, 10049700, 10574970, 11389679, 11557028, 11564694, 12824232, 14574404
   MetaNetX MNXR105190 Closed in the default model.

1141. MAR05529
   tryptophan [cytosol] + valine [extracellular] <=> tryptophan [extracellular] + valine [cytosol]
   Genes: SLC7A5 or ABCA1
   Evidence: PMID 14770309, 14770310
   MetaNetX MNXR105567

1142. MAR05317
   Na+ [extracellular] + tryptophan [extracellular] => Na+ [cytosol] + tryptophan [cytosol]
   Genes: SLC6A19 or SLC6A14
   MetaNetX MNXR104951 Closed in the default model.

1143. MAR05080
   tryptophan [cytosol] => tryptophan [extracellular]
   Genes: (SLC7A8 and SLC3A2) or SLC7A2 or SLC7A5 or SLC16A10 or SLC36A1 or SLC7A1 or SLC43A1 or SLC7A7 or SLC7A3 or SLC43A2
   Evidence: PMID 12930836, 16288981, 911815, 10049700, 10574970, 11389679, 11557028, 11564694, 12824232, 14574404
   MetaNetX MNXR104949 Closed in the default model.

1144. MAR05524
   tryptophan [cytosol] + tyrosine [extracellular] <=> tryptophan [extracellular] + tyrosine [cytosol]
   Genes: SLC7A5
   Evidence: PMID 14770309, 14770310
   MetaNetX MNXR105562

1145. MAR05530
   threonine [cytosol] + tryptophan [extracellular] <=> threonine [extracellular] + tryptophan [cytosol]
   Genes: SLC7A5 or ABCA1
   Evidence: PMID 14770309, 14770310
   MetaNetX MNXR105568

1146. MAR05091
   threonine [extracellular] => threonine [cytosol]
   Genes: (SLC7A8 and SLC3A2) or SLC7A2 or SLC7A5 or SLC36A1 or SLC7A10 or SLC7A1 or SLC43A1 or SLC7A7 or SLC7A3 or SLC43A2
   Evidence: PMID 12930836, 16288981, 911815, 10049700, 10574970, 11389679, 11557028, 11564694, 12824232, 14574404
   MetaNetX MNXR104852 Closed in the default model.

1147. MAR05547
   threonine [cytosol] + tyrosine [extracellular] => threonine [extracellular] + tyrosine [cytosol]
   Genes: SLC7A5 or SLC4A5
   Evidence: PMID 14770309, 14770310
   MetaNetX MNXR105578 Closed in the default model.

1148. MAR05326
   Na+ [extracellular] + threonine [extracellular] => Na+ [cytosol] + threonine [cytosol]
   Genes: SLC6A15 or SLC38A1 or SLC38A2 or SLC38A4 or SLC6A14
   Evidence: PMID 12845534, 10823827, 11452978, 15632147
   MetaNetX MNXR104842

1149. MAR05572
   threonine [cytosol] + valine [extracellular] <=> threonine [extracellular] + valine [cytosol]
   Genes: SLC7A5
   Evidence: PMID 14770309, 14770310
   MetaNetX MNXR105601

1150. MAR05785
   Na+ [extracellular] + serine [cytosol] + threonine [extracellular] => Na+ [cytosol] + serine [extracellular] + threonine [cytosol]
   Genes: SLC7A6 or SLC1A5 or SLC1A4
   Evidence: PMID 14770309, 14770310
   MetaNetX MNXR104847

1151. MAR05643
   Na+ [extracellular] + serine [extracellular] + valine [cytosol] => Na+ [cytosol] + serine [cytosol] + valine [extracellular]
   Genes: SLC7A6 or SLC7A5
   Evidence: PMID 14770309, 14770310
   MetaNetX MNXR105656

1152. MAR05770
   Na+ [extracellular] + serine [cytosol] + valine [extracellular] => Na+ [cytosol] + serine [extracellular] + valine [cytosol]
   Genes: SLC7A6
   Evidence: PMID 14770309, 14770310
   MetaNetX MNXR105772

1153. MAR05644
   Na+ [extracellular] + serine [extracellular] + threonine [cytosol] => Na+ [cytosol] + serine [cytosol] + threonine [extracellular]
   Genes: SLC7A6 or SLC1A5 or SLC1A4
   Evidence: PMID 14770309, 14770310
   MetaNetX MNXR104349

1154. MAR08687
   cystine [extracellular] + serine [cytosol] => cystine [cytosol] + serine [extracellular]
   Genes: SLC7A9 and SLC7A6 and SLC3A1
   MetaNetX MNXR97039

1155. MAR06374
   H+ [extracellular] + serine [extracellular] => H+ [cytosol] + serine [cytosol]
   Genes: SLC36A1 or SLC36A4 or SLC36A3 or SLC36A2
   Evidence: PMID 12748860
   MetaNetX MNXR104352

1156. MAR05114
   serine [cytosol] => serine [mitochondria]
   Genes: SFXN1 or SFXN3
   Evidence: PMID 30442778
   MetaNetX MNXR104354

1157. MAR04468
   serine [cytosol] => serine [peroxisome]
   MetaNetX MNXR104354 Closed in the default model.

1158. MAR06375
   Na+ [extracellular] + serine [extracellular] => Na+ [cytosol] + serine [cytosol]
   Genes: SLC6A15 or SLC38A1 or SLC38A2 or SLC38A4 or SLC6A19 or SLC6A14
   Evidence: PMID 12845534, 10823827, 11452978, 15632147
   MetaNetX MNXR104346

1159. MAR06381
   H+ [cytosol] + Na+ [extracellular] + serine [extracellular] => H+ [extracellular] + Na+ [cytosol] + serine [cytosol]
   Genes: SLC38A5 or SLC38A1 or SLC38A2 or SLC38A4 or SLC6A14
   Evidence: PMID 12845534
   MetaNetX MNXR104346

1160. MAR08735
   H+ [cytosol] + 2 Na+ [extracellular] + serine [extracellular] => H+ [extracellular] + 2 Na+ [cytosol] + serine [cytosol]
   Genes: SLC38A5
   MetaNetX MNXR104353 Closed in the default model.

1161. MAR09600
   chloride [extracellular] + 2 Na+ [extracellular] + serine [extracellular] => chloride [cytosol] + 2 Na+ [cytosol] + serine [cytosol]
   Genes: SLC6A9 or SLC6A14 Closed in the default model.

1162. Serine Transport by B0At3
   chloride [extracellular] + Na+ [extracellular] + serine [extracellular] => chloride [cytosol] + Na+ [cytosol] + serine [cytosol]
   Genes: CLTRN and SLC6A18 Closed in the default model.

1163. MAR05787
   Na+ [extracellular] + threonine [extracellular] + tryptophan [cytosol] => Na+ [cytosol] + threonine [cytosol] + tryptophan [extracellular]
   Genes: SLC7A6
   Evidence: PMID 14770309, 14770310
   MetaNetX MNXR105786

1164. MAR05674
   Na+ [extracellular] + threonine [cytosol] + tryptophan [extracellular] => Na+ [cytosol] + threonine [extracellular] + tryptophan [cytosol]
   Genes: SLC7A6 or SLC7A5
   Evidence: PMID 14770309, 14770310
   MetaNetX MNXR105686

1165. MAR05789
   Na+ [extracellular] + threonine [extracellular] + tyrosine [cytosol] => Na+ [cytosol] + threonine [cytosol] + tyrosine [extracellular]
   Genes: SLC7A6
   Evidence: PMID 14770309, 14770310
   MetaNetX MNXR105788

1166. MAR05704
   Na+ [extracellular] + threonine [cytosol] + tyrosine [extracellular] => Na+ [cytosol] + threonine [extracellular] + tyrosine [cytosol]
   Genes: SLC7A6
   Evidence: PMID 14770309, 14770310
   MetaNetX MNXR105716

1167. MAR05794
   Na+ [extracellular] + threonine [extracellular] + valine [cytosol] => Na+ [cytosol] + threonine [cytosol] + valine [extracellular]
   Genes: SLC7A6
   Evidence: PMID 14770309, 14770310
   MetaNetX MNXR105791

1168. MAR05779
   Na+ [extracellular] + threonine [cytosol] + valine [extracellular] => Na+ [cytosol] + threonine [extracellular] + valine [cytosol]
   Genes: SLC7A6
   Evidence: PMID 14770309, 14770310
   MetaNetX MNXR105781

1169. Transport of L-Threonine by Atb0 Transporter
   chloride [extracellular] + 2 Na+ [extracellular] + threonine [extracellular] => chloride [cytosol] + 2 Na+ [cytosol] + threonine [cytosol]
   Genes: SLC6A14
   Evidence: PMID 18195088
   MetaNetX MNXR104837 Closed in the default model.

1170. MAR05952
   ornithine [extracellular] + threonine [cytosol] => ornithine [cytosol] + threonine [extracellular]
   Genes: SLC7A9 and SLC7A6 and SLC3A1
   Evidence: PMID 14770309, 14770310
   MetaNetX MNXR105946

1171. MAR05117
   threonine [cytosol] => threonine [mitochondria]
   Evidence: PMID 911815, 12930836, 16288981
   MetaNetX MNXR104852 Closed in the default model.

1172. MAR05546
   tyrosine [cytosol] + valine [extracellular] <=> tyrosine [extracellular] + valine [cytosol]
   Genes: SLC7A5
   Evidence: PMID 14770309, 14770310
   MetaNetX MNXR105577

1173. MAR05318
   Na+ [extracellular] + tyrosine [extracellular] => Na+ [cytosol] + tyrosine [cytosol]
   Genes: SLC6A19 or SLC6A14
   MetaNetX MNXR105004 Closed in the default model.

1174. MAR05074
   tyrosine [cytosol] => tyrosine [extracellular]
   Genes: (SLC7A8 and SLC3A2) or SLC7A2 or SLC7A5 or SLC16A10 or SLC36A1 or SLC7A1 or SLC43A1 or SLC7A7 or SLC7A3 or SLC43A2
   Evidence: PMID 12930836, 16288981, 911815, 10049700, 10574970, 11389679, 11557028, 11564694, 12824232, 14574404
   MetaNetX MNXR105002 Closed in the default model.

1175. MAR05697
   Na+ [extracellular] + tryptophan [cytosol] + tyrosine [extracellular] => Na+ [cytosol] + tryptophan [extracellular] + tyrosine [cytosol]
   Genes: SLC7A6
   Evidence: PMID 14770309, 14770310
   MetaNetX MNXR105709

1176. MAR05668
   Na+ [extracellular] + tryptophan [extracellular] + tyrosine [cytosol] => Na+ [cytosol] + tryptophan [cytosol] + tyrosine [extracellular]
   Genes: SLC7A6 or SLC7A5
   Evidence: PMID 14770309, 14770310
   MetaNetX MNXR105680

1177. MAR05772
   Na+ [extracellular] + tryptophan [cytosol] + valine [extracellular] => Na+ [cytosol] + tryptophan [extracellular] + valine [cytosol]
   Genes: SLC7A6
   Evidence: PMID 14770309, 14770310
   MetaNetX MNXR105774

1178. MAR05673
   Na+ [extracellular] + tryptophan [extracellular] + valine [cytosol] => Na+ [cytosol] + tryptophan [cytosol] + valine [extracellular]
   Genes: SLC7A6 or SLC7A5
   Evidence: PMID 14770309, 14770310
   MetaNetX MNXR105685

1179. Transport of 3-Hydroxy-L-Kynurenine
   tryptophan [cytosol] + 3-hydroxy-L-kynurenine [extracellular] <=> 3-hydroxy-L-kynurenine [cytosol] + tryptophan [extracellular]
   Genes: SLC7A5

1180. Transport of L-Tryptophan by Atb0 Transporter
   chloride [extracellular] + 2 Na+ [extracellular] + tryptophan [extracellular] => chloride [cytosol] + 2 Na+ [cytosol] + tryptophan [cytosol]
   Genes: SLC6A14
   Evidence: PMID 18195088
   MetaNetX MNXR104942 Closed in the default model.

1181. Tyrptophan Transport by B0At3
   chloride [extracellular] + Na+ [extracellular] + tryptophan [extracellular] => chloride [cytosol] + Na+ [cytosol] + tryptophan [cytosol]
   Genes: CLTRN and SLC6A18 Closed in the default model.

1182. MAR05774
   Na+ [extracellular] + tyrosine [cytosol] + valine [extracellular] => Na+ [cytosol] + tyrosine [extracellular] + valine [cytosol]
   Genes: SLC7A6
   Evidence: PMID 14770309, 14770310
   MetaNetX MNXR105776

1183. MAR05703
   Na+ [extracellular] + tyrosine [extracellular] + valine [cytosol] => Na+ [cytosol] + tyrosine [cytosol] + valine [extracellular]
   Genes: SLC7A6
   Evidence: PMID 14770309, 14770310
   MetaNetX MNXR105715

1184. MAR05099
   tyrosine [cytosol] + H+ [inner mitochondria] => H+ [mitochondria] + tyrosine [mitochondria]
   Evidence: PMID 12930836, 16288981, 911815, 10049700, 10574970, 11389679, 11557028, 11564694, 12824232, 14574404
   MetaNetX MNXR105002 Closed in the default model.

1185. Vesicular Transport
   tyrosine [cytosol] => tyrosine [mitochondria]
   Evidence: PMID 10049700, 10574970, 11389679, 11557028, 11564694, 12824232, 12930836, 14574404, 16288981, 911815
   MetaNetX MNXR105002

1186. MAR09598
   chloride [extracellular] + 2 Na+ [extracellular] + valine [extracellular] => chloride [cytosol] + 2 Na+ [cytosol] + valine [cytosol]
   Genes: SLC6A9 or SLC6A14 Closed in the default model.

1187. MAR05118
   valine [cytosol] + H+ [inner mitochondria] => H+ [mitochondria] + valine [mitochondria]
   MetaNetX MNXR105190 Closed in the default model.

1188. Valine Reversible Mitochondrial Transport
   valine [cytosol] <=> valine [mitochondria]
   Evidence: PMID 11004451
   MetaNetX MNXR105190

1189. Valine Transport by B0At3
   chloride [extracellular] + Na+ [extracellular] + valine [extracellular] => chloride [cytosol] + Na+ [cytosol] + valine [cytosol]
   Genes: CLTRN and SLC6A18 Closed in the default model.

1190. Transport of L-Tyrosine by Atb0 Transporter
   chloride [extracellular] + 2 Na+ [extracellular] + tyrosine [extracellular] => chloride [cytosol] + 2 Na+ [cytosol] + tyrosine [cytosol]
   Genes: SLC6A14
   Evidence: PMID 18195088
   MetaNetX MNXR104989 Closed in the default model.

1191. Tyrosine Transport by B0At3
   chloride [extracellular] + Na+ [extracellular] + tyrosine [extracellular] => chloride [cytosol] + Na+ [cytosol] + tyrosine [cytosol]
   Genes: CLTRN and SLC6A18 Closed in the default model.

1192. MAR05953
   homoserine [cytosol] + ornithine [extracellular] => homoserine [extracellular] + ornithine [cytosol]
   Genes: SLC7A9 and SLC7A6 and SLC3A1
   Evidence: PMID 14770309, 14770310
   MetaNetX MNXR105947

1193. MAR06379
   homoserine [extracellular] + Na+ [extracellular] => homoserine [cytosol] + Na+ [cytosol]
   Genes: SLC7A2 or SLC7A1 or SLC7A3
   Evidence: PMID 12845534, 10823827, 11452978, 15632147
   MetaNetX MNXR100677 Closed in the default model.

1194. MAR06383
   H+ [cytosol] + homoserine [extracellular] + Na+ [extracellular] => H+ [extracellular] + homoserine [cytosol] + Na+ [cytosol]
   Genes: SLC7A2 or SLC7A1 or SLC7A3
   Evidence: PMID 12845534
   MetaNetX MNXR100677 Closed in the default model.

1195. Transport of L-Phenylalanine by Atb0 Transporter
   chloride [extracellular] + 2 Na+ [extracellular] + phenylalanine [extracellular] => chloride [cytosol] + 2 Na+ [cytosol] + phenylalanine [cytosol]
   Genes: SLC6A14
   Evidence: PMID 18195088
   MetaNetX MNXR102623 Closed in the default model.

1196. MAR05115
   phenylalanine [cytosol] + H+ [inner mitochondria] => H+ [mitochondria] + phenylalanine [mitochondria]
   MetaNetX MNXR102635

1197. MAR05116
   phenylalanine [mitochondria] + H+ [inner mitochondria] => H+ [mitochondria] + phenylalanine [cytosol]
   MetaNetX MNXR105473 Closed in the default model.

1198. Transport of Methyl-Histidine by System L Transport (Lat2), EC 3.1.1.4
   phenylalanine [cytosol] + 3-Methylhistidine [extracellular] => phenylalanine [extracellular] + 3-Methylhistidine [cytosol]
   Evidence: PMID 2506342 Closed in the default model.

1199. Transport of Phenylalanine by Y+Lat1 Or Y+Lat2 with Symport of H
   arginine [cytosol] + H+ [extracellular] + phenylalanine [extracellular] => arginine [extracellular] + H+ [cytosol] + phenylalanine [cytosol]
   Genes: (SLC7A6 and SLC3A2) or (SLC7A7 and SLC3A2)
   Evidence: PMID 11546643, 18195088
   MetaNetX MNXR102638

1200. Phenylalanine Transport by B0At3
   chloride [extracellular] + Na+ [extracellular] + phenylalanine [extracellular] => chloride [cytosol] + Na+ [cytosol] + phenylalanine [cytosol]
   Genes: CLTRN and SLC6A18 Closed in the default model.

1201. Transport of Methyl-Histidine by System N Transport, EC 3.1.1.4
   Na+ [cytosol] + 3-Methylhistidine [cytosol] <=> Na+ [extracellular] + 3-Methylhistidine [extracellular]
   Evidence: PMID 2506342

1202. Transport of Methyl-Histidine by System L Transport (Lat1), EC 3.1.1.4
   leucine [cytosol] + 3-Methylhistidine [extracellular] => leucine [extracellular] + 3-Methylhistidine [cytosol]
   Evidence: PMID 2506342 Closed in the default model.

1203. Mitochondrial Carrier (Mc) Tcdb:2.A.29.19.1
   citrulline [cytosol] + ornithine [mitochondria] => citrulline [mitochondria] + ornithine [cytosol]
   Genes: SLC25A2
   Evidence: PMID 14770309, 14770310
   MetaNetX MNXR105405 Closed in the default model.

1204. Citrulline Mitochondrial Transport via Proton Antiport, EC 3.2.1.14
   citrulline [mitochondria] => citrulline [cytosol]
   Genes: SLC25A15 or SLC25A2
   Evidence: PMID 14598172
   MetaNetX MNXR96735 Closed in the default model.

1205. MAR06321
   H+ [cytosol] + lysine [mitochondria] => H+ [mitochondria] + lysine [cytosol]
   Genes: SLC25A15 or SLC25A2
   Evidence: PMID 14598172, 8132483
   MetaNetX MNXR101267 Closed in the default model.

1206. MAR09596
   chloride [extracellular] + lysine [extracellular] + 2 Na+ [extracellular] => chloride [cytosol] + lysine [cytosol] + 2 Na+ [cytosol]
   Genes: SLC6A9 or SLC6A14 Closed in the default model.

1207. MAR06325
   histidine [cytosol] + H+ [inner mitochondria] => H+ [mitochondria] + histidine [mitochondria]
   Genes: SLC25A2
   MetaNetX MNXR100645 Closed in the default model.

1208. MAR06326
   histidine [mitochondria] + H+ [inner mitochondria] => H+ [mitochondria] + histidine [cytosol]
   Genes: SLC25A2
   Evidence: PMID 14598172, 8132483
   MetaNetX MNXR100647 Closed in the default model.

1209. MAR06384
   H+ [cytosol] + histidine [extracellular] + Na+ [extracellular] => H+ [extracellular] + histidine [cytosol] + Na+ [cytosol]
   Genes: SLC38A5 or SLC38A2 or SLC6A14
   Evidence: PMID 12845534
   MetaNetX MNXR100646

1210. MAR09593
   chloride [extracellular] + histidine [extracellular] + 2 Na+ [extracellular] => chloride [cytosol] + histidine [cytosol] + 2 Na+ [cytosol]
   Genes: SLC6A9 or SLC6A14 Closed in the default model.

1211. MAR04982
   sarcosine [cytosol] <=> sarcosine [extracellular]
   Evidence: PMID 11004451, 4684694, 5096515, 7388024
   MetaNetX MNXR104273

1212. MAR08731
   sarcosine [cytosol] <=> sarcosine [mitochondria]
   MetaNetX MNXR104273

1213. MAR03850
   sarcosine [cytosol] <=> sarcosine [peroxisome]

1214. MAR05101
   glutamine [cytosol] + H+ [inner mitochondria] => glutamine [mitochondria] + H+ [mitochondria]
   Evidence: PMID 11004451, 2015813
   MetaNetX MNXR100259 Closed in the default model.

1215. MAR05102
   glutamine [mitochondria] + H+ [inner mitochondria] => glutamine [cytosol] + H+ [mitochondria]
   MetaNetX MNXR100259 Closed in the default model.

1216. L-Glutamine Transport via Electroneutral Transporter
   glutamine [cytosol] => glutamine [mitochondria]
   MetaNetX MNXR100259

1217. MAR06380
   glutamine [extracellular] + H+ [cytosol] + Na+ [extracellular] => glutamine [cytosol] + H+ [extracellular] + Na+ [cytosol]
   Genes: SLC38A5 or SLC38A1 or SLC38A2 or SLC38A4 or SLC6A14
   Evidence: PMID 12845534
   MetaNetX MNXR100261

1218. Transport of L-Glutamine by Atb0 Transporter
   chloride [extracellular] + glutamine [extracellular] + 2 Na+ [extracellular] => chloride [cytosol] + glutamine [cytosol] + 2 Na+ [cytosol]
   Genes: SLC6A14
   Evidence: PMID 18195088
   MetaNetX MNXR100248 Closed in the default model.

1219. Glutamine Transport by B0At3
   chloride [extracellular] + glutamine [extracellular] + Na+ [extracellular] => chloride [cytosol] + glutamine [cytosol] + Na+ [cytosol]
   Genes: CLTRN and SLC6A18 Closed in the default model.

1220. MAR06377
   cysteine [extracellular] + Na+ [extracellular] => cysteine [cytosol] + Na+ [cytosol]
   Genes: SLC6A15 or SLC1A5 or SLC1A4 or SLC38A4 or SLC6A19 or SLC6A14
   Evidence: PMID 12845534, 10823827, 11452978, 15632147
   MetaNetX MNXR97028

1221. MAR09599
   chloride [extracellular] + cysteine [extracellular] + 2 Na+ [extracellular] => chloride [cytosol] + cysteine [cytosol] + 2 Na+ [cytosol]
   Genes: SLC6A9 or SLC6A14 Closed in the default model.

1222. Transport of L-Cysteine with Symport of Sodium And Antiport of Proton by Snat5 Transporter
   cysteine [extracellular] + H+ [cytosol] + Na+ [extracellular] => cysteine [cytosol] + H+ [extracellular] + Na+ [cytosol]
   Genes: SLC38A5
   Evidence: PMID 12845534, 4652039, 18195088
   MetaNetX MNXR97010 Closed in the default model.

1223. Cysteine Transport by B0At3
   chloride [extracellular] + cysteine [extracellular] + Na+ [extracellular] => chloride [cytosol] + cysteine [cytosol] + Na+ [cytosol]
   Genes: CLTRN and SLC6A18 Closed in the default model.

1224. Diffusion of Putriscine into the Endothelial Cells
   putrescine [extracellular] <=> putrescine [cytosol]
   Evidence: PMID 9505881, 11564949
   MetaNetX MNXR103339

1225. MAR04959
   putrescine [cytosol] <=> putrescine [mitochondria]
   Evidence: PMID 1526979
   MetaNetX MNXR103339

1226. Transport of Hydroxy-Proline
   alanine [extracellular] + Na+ [extracellular] + trans-4-hydroxy-L-proline [cytosol] => alanine [cytosol] + Na+ [cytosol] + trans-4-hydroxy-L-proline [extracellular]
   Genes: SLC1A4
   Evidence: PMID 14502423, 17475673
   MetaNetX MNXR95021

1227. Transport of L-Oh-Proline by the Apical Imino Amino Acid Transporters in Kidney And Intestine
   chloride [extracellular] + 2 Na+ [extracellular] + trans-4-hydroxy-L-proline [extracellular] => chloride [cytosol] + 2 Na+ [cytosol] + trans-4-hydroxy-L-proline [cytosol]
   Genes: CLTRN and SLC6A20
   Evidence: PMID 19657969, 15632147, 18195088, 18400692, 19184091
   MetaNetX MNXR95046

1228. Transport of Trans-4-Hydroxy-L-Proline
   trans-4-hydroxy-L-proline [extracellular] <=> trans-4-hydroxy-L-proline [mitochondria]
   MetaNetX MNXR95022

1229. Alanine Transport by B0At3
   alanine [extracellular] + chloride [extracellular] + Na+ [extracellular] => alanine [cytosol] + chloride [cytosol] + Na+ [cytosol]
   Genes: CLTRN and SLC6A18 Closed in the default model.

1230. MAR09601
   beta-alanine [extracellular] + chloride [extracellular] + 2 Na+ [extracellular] => beta-alanine [cytosol] + chloride [cytosol] + 2 Na+ [cytosol]
   Genes: SLC6A6 or SLC6A9 or SLC6A14

1231. MAR07736
   ATP [cytosol] + 3 beta-alanine [cytosol] + H2O [cytosol] => ADP [cytosol] + 3 beta-alanine [extracellular] + H+ [cytosol] + Pi [cytosol]
   Genes: SLC32A1
   MetaNetX MNXR96211

1232. MAR04952
   beta-alanine [extracellular] => beta-alanine [cytosol]
   Evidence: PMID 10721894, 11787643, 12269802, 12504794, 16955229, 17401668, 18599538, 3132542, 487087, 551321, 6418146, 7731061, 8010975, 8382624, 8654117, 8899554, 911815, 917262
   MetaNetX MNXR95682 Closed in the default model.

1233. MAR04953
   beta-alanine [cytosol] => beta-alanine [mitochondria]
   Evidence: PMID 10721894, 11787643, 12269802, 12504794, 16955229, 17401668, 18599538, 3132542, 487087, 551321, 6418146, 7731061, 8010975, 8382624, 8654117, 8899554, 911815, 917262
   MetaNetX MNXR95682 Closed in the default model.

1234. B-Alanine Secretion via Secretory Vesicle (ATP Driven), EC 2.3.1.65
   ATP [cytosol] + beta-alanine [cytosol] + H2O [cytosol] => ADP [cytosol] + beta-alanine [extracellular] + H+ [cytosol] + Pi [cytosol]
   Genes: SLC32A1
   Evidence: PMID 12750892, 15383652
   MetaNetX MNXR96211 Closed in the default model.

1235. MAR09602
   beta-alanine [extracellular] + 2 chloride [extracellular] + 3 Na+ [extracellular] => beta-alanine [cytosol] + 2 chloride [cytosol] + 3 Na+ [cytosol]
   Genes: SLC6A12 Closed in the default model.

1236. Transport of Beta Alanine by Pat1 in Renal And Intestinal Cells
   beta-alanine [extracellular] + H+ [extracellular] => beta-alanine [cytosol] + H+ [cytosol]
   Genes: SLC36A1
   Evidence: PMID 17123464, 18400692, 11390972, 15345686, 18195088
   Rhea 29461, 29459; MetaNetX MNXR96212

1237. MAR09603
   betaine [extracellular] + 2 chloride [extracellular] + 3 Na+ [extracellular] => betaine [cytosol] + 2 chloride [cytosol] + 3 Na+ [cytosol]
   Genes: SLC6A12 Closed in the default model.

1238. MAR09604
   4-aminobutyrate [extracellular] + 2 chloride [extracellular] + 3 Na+ [extracellular] => 4-aminobutyrate [cytosol] + 2 chloride [cytosol] + 3 Na+ [cytosol]
   Genes: SLC6A12 Closed in the default model.

1239. MAR07738
   3 4-aminobutyrate [cytosol] + ATP [cytosol] + H2O [cytosol] => 3 4-aminobutyrate [extracellular] + ADP [cytosol] + H+ [cytosol] + Pi [cytosol]
   Genes: SLC32A1
   MetaNetX MNXR99916 Closed in the default model.

1240. MAR04691
   4-aminobutyrate [extracellular] + 2 Na+ [extracellular] => 4-aminobutyrate [cytosol] + 2 Na+ [cytosol]
   Genes: SLC6A13 or SLC6A12 or SLC6A11 or SLC6A1 Closed in the default model.

1241. MAR04692
   4-aminobutyrate [cytosol] <=> 4-aminobutyrate [mitochondria]
   MetaNetX MNXR94993

1242. GABA Secretion via Secretory Vesicle (ATP Driven)
   4-aminobutyrate [cytosol] + ATP [cytosol] + H2O [cytosol] => 4-aminobutyrate [extracellular] + ADP [cytosol] + H+ [cytosol] + Pi [cytosol]
   Genes: SLC32A1
   Evidence: PMID 12750892, 15383652
   MetaNetX MNXR99916 Closed in the default model.

1243. MAR08354
   4-aminobutyrate [extracellular] + H+ [extracellular] => 4-aminobutyrate [cytosol] + H+ [cytosol]
   Genes: SLC36A1
   MetaNetX MNXR94994

1244. MAR09613
   4-aminobutyrate [extracellular] + chloride [extracellular] + 2 Na+ [extracellular] => 4-aminobutyrate [cytosol] + chloride [cytosol] + 2 Na+ [cytosol]
   Genes: SLC6A13 or SLC6A11 or SLC6A1 Closed in the default model.

1245. GABA Transport by Bgt
   4-aminobutyrate [extracellular] + chloride [extracellular] + Na+ [extracellular] => 4-aminobutyrate [cytosol] + chloride [cytosol] + Na+ [cytosol]
   Genes: SLC6A12 Closed in the default model.

1246. MAR09620
   chloride [extracellular] + choline [extracellular] + Na+ [extracellular] => chloride [cytosol] + choline [cytosol] + Na+ [cytosol]
   Genes: SLC5A7 Closed in the default model.

1247. MAR04954
   choline [cytosol] <=> choline [extracellular]
   Genes: SLC44A1 or SLC22A2 or SLC44A2 or SLC44A5 or SLC44A3 or SLC22A1 or SLC22A5 or SLC44A4
   Evidence: PMID 16636297, 18632827, 8707261
   Rhea 32754, 32751; MetaNetX MNXR96693

1248. MAR07734
   choline [extracellular] + Na+ [extracellular] => choline [cytosol] + Na+ [cytosol]
   Genes: SLC5A7
   MetaNetX MNXR96707 Closed in the default model.

1249. MAR08657
   choline [cytosol] => choline [mitochondria]
   Rhea 32754, 32751; MetaNetX MNXR96694 Closed in the default model.

1250. MAR08361
   choline [cytosol] => choline [nucleus]
   Rhea 32754, 32751; MetaNetX MNXR96693 Closed in the default model.

1251. MAR08524
   choline [cytosol] => choline [Golgi apparatus]
   Rhea 32754, 32751; MetaNetX MNXR96693 Closed in the default model.

1252. MAR08526
   choline [cytosol] => choline [endoplasmic reticulum]
   Rhea 32754, 32751; MetaNetX MNXR96693 Closed in the default model.

1253. Chloride Transport via Hydroxide Antiport (2:1), EC 2.7.3.2
   2 chloride [extracellular] + H2O [cytosol] => 2 chloride [cytosol] + H2O [extracellular]
   Genes: SLC26A6
   Evidence: PMID 12759755
   MetaNetX MNXR96768 Closed in the default model.

1254. Neurotransmitter:Sodium Symporter (Nss) Tcdb:2.A.22.3.3, EC 2.3.1.86
   chloride [extracellular] + Na+ [extracellular] + taurine [extracellular] => chloride [cytosol] + Na+ [cytosol] + taurine [cytosol]
   Genes: SLC6A6
   Evidence: PMID 12719981

1255. MAR04986
   taurine [cytosol] <=> taurine [peroxisome]
   Genes: SLC6A6
   MetaNetX MNXR104733

1256. MAR05452
   Na+ [cytosol] + taurine [cytosol] <=> Na+ [peroxisome] + taurine [peroxisome]
   Genes: SLC6A6
   MetaNetX MNXR104735

1257. Secretion of Taurine
   taurine [cytosol] => taurine [extracellular]
   Evidence: PMID 14992263
   MetaNetX MNXR104733

1258. MAR05451
   2 Na+ [extracellular] + taurine [extracellular] => 2 Na+ [cytosol] + taurine [cytosol]
   Genes: SLC6A6

1259. Transport of Taurine by Pat1
   H+ [extracellular] + taurine [extracellular] => H+ [cytosol] + taurine [cytosol]
   Genes: SLC36A1
   Evidence: PMID 19074966, 18195088, 18400692, 15345686, 17123464, 11416204
   MetaNetX MNXR104731

1260. Transport of Guanidinoacetic Acid
   chloride [extracellular] + 2 Na+ [extracellular] + guanidinoacetate [extracellular] => chloride [cytosol] + guanidinoacetate [cytosol] + 2 Na+ [cytosol] Closed in the default model.

1261. Transport of Guanidinoacetic Acid
   guanidinoacetate [extracellular] <=> guanidinoacetate [cytosol]

1262. Transport of 3-Ureidopropionate
   chloride [extracellular] + 2 Na+ [extracellular] + 3-ureidopropionate [extracellular] => 3-ureidopropionate [cytosol] + chloride [cytosol] + 2 Na+ [cytosol] Closed in the default model.

1263. Carnitine Transport by Atb0
   chloride [extracellular] + L-carnitine [extracellular] + 2 Na+ [extracellular] => chloride [cytosol] + L-carnitine [cytosol] + 2 Na+ [cytosol]
   Genes: SLC6A14 Closed in the default model.

1264. MAR08676
   L-carnitine [cytosol] <=> L-carnitine [extracellular]
   Genes: SLC22A4 or SLC22A5
   MetaNetX MNXR96910

1265. MAR08677
   L-carnitine [extracellular] + Na+ [extracellular] => L-carnitine [cytosol] + Na+ [cytosol]
   Genes: SLC22A16 or SLC22A15 or SLC22A5
   MetaNetX MNXR96433 Closed in the default model.

1266. MAR00158
   butyryl-CoA [mitochondria] + L-carnitine [cytosol] => butyryl-CoA [cytosol] + L-carnitine [mitochondria]
   Genes: ELOVL5 or AGPAT4 or PNPLA3 or TAFAZZIN or LPCAT3 or LPGAT1 or MBOAT7 or ESCO1 or MBOAT2 or EGFR or OXSM or AGPAT3 or SLC33A1 or ELOVL6 or ESCO2 or LPCAT4 or HYAL3 or ELOVL2
   Evidence: PMID 14598172, 6361812, 8132483
   MetaNetX MNXR105470 Closed in the default model.